A KEGG organism pathway
Organism: Flavobacterium pectinovorum (Prokaryotes > Bacteria > Bacteroidota > Flavobacterium) (part 6 of 7)
Projected from a reference pathway through KEGG orthologs, so not all of it need apply to this organism.

Further reactions:
- Xanthosine 5'-phosphate <=> Xanthosine. Xanthosine 5'-phosphate + H2O <=> Xanthosine + Orthophosphate (R02719, EC 3.1.3.5). Catalysed by 5'-nucleotidase: Q1W71_01640; 5'/3'-nucleotidase: surE.
- dGTP <=> dGMP. dGTP + H2O <=> dGMP + Diphosphate (R01855, EC 3.6.1.-). Catalysed by XTP/dITP diphosphohydrolase: Q1W71_00075.
- dGTP <=> Deoxyguanosine. dGTP + H2O <=> Deoxyguanosine + Triphosphate (R01856, EC 3.1.5.1). Catalysed by dGTPase: Q1W71_19890.
- Deoxyguanosine <=> dGMP. dGMP + H2O <=> Deoxyguanosine + Orthophosphate (R01968, EC 3.1.3.5). Catalysed by 5'-nucleotidase: Q1W71_01640; 5'/3'-nucleotidase: surE.
- Dihydrofolate <=> Folate. Dihydrofolate + NAD+ <=> Folate + NADH + H+ (R02235, EC 1.5.1.3). Catalysed by dihydrofolate reductase: Q1W71_19590.
- Folate <=> Tetrahydrofolate. Tetrahydrofolate + 2 NAD+ <=> Folate + 2 NADH + 2 H+ (R00937, EC 1.5.1.3). Catalysed by dihydrofolate reductase: Q1W71_19590.
- Tetrahydrofolate <=> 10-Formyltetrahydrofolate. 10-Formyltetrahydrofolate + H2O <=> Formate + Tetrahydrofolate (R00944, EC 3.5.1.10). Catalysed by formyltetrahydrofolate deformylase: purU (Q1W71_24550).
- Folinic acid <=> 5,10-Methenyltetrahydrofolate. ATP + Folinic acid + H+ <=> ADP + Orthophosphate + 5,10-Methenyltetrahydrofolate (R02301, EC 6.3.3.2). Catalysed by 5-formyltetrahydrofolate cyclo-ligase: Q1W71_15965.
- Tetrahydrofolate <=> 10-Formyltetrahydrofolate. L-Methionyl-tRNA + 10-Formyltetrahydrofolate <=> Tetrahydrofolate + N-Formylmethionyl-tRNA (R03940, EC 2.1.2.9). Catalysed by methionyl-tRNA formyltransferase: fmt (Q1W71_12660).
- Tetrahydrofolate <=> 5,10-Methenyltetrahydrofolate. 5'-Phosphoribosylglycinamide + 5,10-Methenyltetrahydrofolate + H2O <=> 5'-Phosphoribosyl-N-formylglycinamide + Tetrahydrofolate (R04326, EC 2.1.2.2). Catalysed by phosphoribosylglycinamide formyltransferase 1: purN.
- Folate <=> Tetrahydrofolate. Tetrahydrofolate + 2 NADP+ <=> Folate + 2 NADPH + 2 H+ (R00940, EC 1.5.1.3). Catalysed by dihydrofolate reductase: Q1W71_19590.
- Dihydrofolate <=> Folate. Dihydrofolate + NADP+ <=> Folate + NADPH + H+ (R02236, EC 1.5.1.3). Catalysed by dihydrofolate reductase: Q1W71_19590.
- L-Methionine <=> Methanethiol. O-Acetyl-L-homoserine + Methanethiol <=> L-Methionine + Acetate (R00651, EC 2.5.1.49). Catalysed by O-acetylhomoserine (thiol)-lyase: Q1W71_08445, Q1W71_19715.
- Thiosulfate <=> Sulfite. Thiosulfate + Cyanide ion <=> Sulfite + Thiocyanate (R01931, EC 2.8.1.1). Catalysed by thiosulfate/3-mercaptopyruvate sulfurtransferase: Q1W71_01165.
- AMP <=> Adenine. AMP + Diphosphate <=> Adenine + 5-Phospho-alpha-D-ribose 1-diphosphate (R00190, EC 2.4.2.7). Catalysed by adenine phosphoribosyltransferase: Q1W71_04220.
- ATP <=> 3',5'-Cyclic AMP. ATP <=> 3',5'-Cyclic AMP + Diphosphate (R00089, EC 4.6.1.1). Catalysed by adenylate cyclase: Q1W71_05110.
- dATP <=> dADP. dATP + Pyruvate <=> dADP + Phosphoenolpyruvate (R01138, EC 2.7.1.40). Catalysed by pyruvate kinase: pyk.
- dADP <=> dAMP. ATP + dAMP <=> ADP + dADP (R01547, EC 2.7.4.3). Catalysed by adenylate kinase: Q1W71_14000.
- dAMP <=> Deoxyadenosine. dAMP + H2O <=> Deoxyadenosine + Orthophosphate (R02088, EC 3.1.3.5). Catalysed by 5'-nucleotidase: Q1W71_01640; 5'/3'-nucleotidase: surE.
- Deoxyadenosine <=> Deoxyinosine. Deoxyadenosine + H2O <=> Deoxyinosine + Ammonia (R02556, EC 3.5.4.4). Catalysed by adenosine deaminase: Q1W71_01525.
- dAMP <=> Deoxyadenosine. ATP + Deoxyadenosine <=> ADP + dAMP (R02089, EC 2.7.1.76). Catalysed by deoxyadenosine/deoxycytidine kinase: Q1W71_19675.
- L-Methionine <=> Methanethiol. L-Methionine + H2O <=> Methanethiol + Ammonia + 2-Oxobutanoate (R00654, EC 4.4.1.11). Catalysed by methionine-gamma-lyase: Q1W71_23585.
- L-Methionine <=> L-Methionine S-oxide. L-Methionine + Thioredoxin disulfide + H2O <=> L-Methionine S-oxide + Thioredoxin (R02025, EC 1.8.4.14). Catalysed by L-methionine (R)-S-oxide reductase: Q1W71_19485.
- Cob(I)yrinate a,c diamide <=> Adenosyl cobyrinate a,c diamide. Cob(I)yrinate a,c diamide + ATP <=> Adenosyl cobyrinate a,c diamide + Triphosphate (R05220, EC 2.5.1.17). Catalysed by cob(I)alamin adenosyltransferase: Q1W71_11180.
- 1-(5'-Phosphoribosyl)-5-amino-4-imidazolecarboxamide <=> 5-Amino-4-imidazolecarboxyamide. 1-(5'-Phosphoribosyl)-5-amino-4-imidazolecarboxamide + Diphosphate <=> 5-Amino-4-imidazolecarboxyamide + 5-Phospho-alpha-D-ribose 1-diphosphate (R04378, EC 2.4.2.7). Catalysed by adenine phosphoribosyltransferase: Q1W71_04220.
- IMP <=> Hypoxanthine. IMP + Diphosphate <=> Hypoxanthine + 5-Phospho-alpha-D-ribose 1-diphosphate (R01132, EC 2.4.2.8). Catalysed by hypoxanthine phosphoribosyltransferase: hpt.
- IMP <=> GMP. IMP + Ammonia + NADP+ <=> GMP + NADPH + H+ (R01134, EC 1.7.1.7). Catalysed by GMP reductase: Q1W71_01970.
- Dimethylallyl diphosphate <=> tRNA containing 6-isopentenyladenosine. Dimethylallyl diphosphate + tRNA adenine <=> Diphosphate + tRNA containing 6-isopentenyladenosine (R01122, EC 2.5.1.75). Catalysed by tRNA dimethylallyltransferase: miaA (Q1W71_01740).
- 3-Methyl-2-oxobutanoic acid <=> L-Valine. L-Valine + H2O + NAD+ <=> 3-Methyl-2-oxobutanoic acid + Ammonia + NADH + H+ (R01434, EC 1.4.1.9). Catalysed by leucine dehydrogenase: Q1W71_23975.
- 3-Methyl-2-oxobutanoic acid <=> [Dihydrolipoyllysine-residue (2-methylpropanoyl)transferase] S-(2-methylpropanoyl)dihydrolipoyllysine. 3-Methyl-2-oxobutanoic acid + Enzyme N6-(lipoyl)lysine <=> [Dihydrolipoyllysine-residue (2-methylpropanoyl)transferase] S-(2-methylpropanoyl)dihydrolipoyllysine + CO2 (R01701, EC 1.2.4.4). Catalysed by 2-oxoisovalerate dehydrogenase E1 component: Q1W71_04775.
- 2-Oxobutanoate <=> 2-(alpha-Hydroxypropyl)thiamine diphosphate. 2-Oxobutanoate + Thiamin diphosphate <=> 2-(alpha-Hydroxypropyl)thiamine diphosphate + CO2 (R10996, EC 1.2.4.4). Catalysed by 2-oxoisovalerate dehydrogenase E1 component: Q1W71_04775.
- 2-(alpha-Hydroxypropyl)thiamine diphosphate <=> Enzyme N6-(S-propyldihydrolipoyl)lysine. 2-(alpha-Hydroxypropyl)thiamine diphosphate + Enzyme N6-(lipoyl)lysine <=> Enzyme N6-(S-propyldihydrolipoyl)lysine + Thiamin diphosphate (R10997, EC 1.2.4.4). Catalysed by 2-oxoisovalerate dehydrogenase E1 component: Q1W71_04775.
- (S)-3-Methyl-2-oxopentanoic acid <=> L-Isoleucine. L-Isoleucine + NAD+ + H2O <=> (S)-3-Methyl-2-oxopentanoic acid + Ammonia + NADH + H+ (R02196, EC 1.4.1.9). Catalysed by leucine dehydrogenase: Q1W71_23975.
- (S)-3-Methyl-2-oxopentanoic acid <=> [Dihydrolipoyllysine-residue (2-methylpropanoyl)transferase] S-(2-methylbutanoyl)dihydrolipoyllysine. (S)-3-Methyl-2-oxopentanoic acid + Enzyme N6-(lipoyl)lysine <=> [Dihydrolipoyllysine-residue (2-methylpropanoyl)transferase] S-(2-methylbutanoyl)dihydrolipoyllysine + CO2 (R04225, EC 1.2.4.4). Catalysed by 2-oxoisovalerate dehydrogenase E1 component: Q1W71_04775.
- alpha-D-Glucose <=> D-Fructose (R00878, EC 5.3.1.5). Catalysed by xylose isomerase: xylA (Q1W71_03255), xylA (Q1W71_08230), xylA (Q1W71_16260).
- D-Fructose <=> D-Fructose 6-phosphate. ATP + D-Fructose <=> ADP + D-Fructose 6-phosphate (R00760, EC 2.7.1.4). Catalysed by fructokinase: Q1W71_06555, Q1W71_08005.
- D-Fructose 1-phosphate <=> Glycerone phosphate. D-Fructose 1-phosphate <=> Glycerone phosphate + D-Glyceraldehyde (R02568, EC 4.1.2.13). Catalysed by fructose-bisphosphate aldolase, class I: Q1W71_17015; fructose-bisphosphate aldolase, class II: fbaA.
- alpha-D-Glucose <=> beta-D-Glucose (R01602, EC 5.1.3.3). Catalysed by aldose 1-epimerase: Q1W71_17790, Q1W71_17860.
- alpha-D-Glucose <=> Dextrin. Dextrin + H2O <=> D-Glucose + Dextrin (R01791, EC 3.2.1.3). Catalysed by glucan 1,4-alpha-glucosidase: Q1W71_18245, Q1W71_19265.
- CTP <=> CMP. CTP + H2O <=> CMP + Diphosphate (R00515, EC 3.6.1.-). Catalysed by nucleoside triphosphate pyrophosphatase: Q1W71_05235.
- CMP <=> Cytidine. CMP + H2O <=> Cytidine + Orthophosphate (R00511, EC 3.1.3.5). Catalysed by 5'-nucleotidase: Q1W71_01640; 5'/3'-nucleotidase: surE.
- Cytidine <=> Uridine. Cytidine + H2O <=> Uridine + Ammonia (R01878, EC 3.5.4.5). Catalysed by cytidine deaminase: cdd (Q1W71_20035).
- CMP <=> Cytidine. ATP + Cytidine <=> ADP + CMP (R00513, EC 2.7.1.48). Catalysed by uridine kinase: udk (Q1W71_11495).
- CMP <=> Cytidine. UTP + Cytidine <=> UDP + CMP (R00516). Catalysed by uridine kinase: udk.
- CMP <=> Cytidine. GTP + Cytidine <=> GDP + CMP (R00517, EC 2.7.1.48). Catalysed by uridine kinase: udk.
- CMP <=> Cytidine. dATP + Cytidine <=> dADP + CMP (R01548). Catalysed by uridine kinase: udk.
- CMP <=> Cytidine. dGTP + Cytidine <=> dGDP + CMP (R02091). Catalysed by uridine kinase: udk.
- CMP <=> Cytidine. dCTP + Cytidine <=> dCDP + CMP (R02371). Catalysed by uridine kinase: udk.
- CMP <=> Cytidine. dUTP + Cytidine <=> dUDP + CMP (R02372). Catalysed by uridine kinase: udk.
- CDP <=> CMP. ATP + CMP <=> ADP + CDP (R00512, EC 2.7.4.25). Catalysed by CMP/dCMP kinase: cmk (Q1W71_06200).
- dCTP <=> dUTP. dCTP + H2O <=> dUTP + Ammonia (R02325, EC 3.5.4.13). Catalysed by dCTP deaminase: dcd (Q1W71_03985), dcd (Q1W71_23185).
- dUMP <=> dCMP. dCMP + H2O <=> dUMP + Ammonia (R01663, EC 3.5.4.12). Catalysed by dCMP deaminase: Q1W71_14990.
- L-Serine <=> D-Serine (R00589, EC 5.1.1.10). Catalysed by amino-acid racemase: Q1W71_09605.
- L-Serine <=> Dehydroalanine. L-Serine <=> Dehydroalanine + H2O (R00590, EC 4.3.1.17). Catalysed by L-serine dehydratase: Q1W71_09675.
- L-Serine <=> L-Cysteine. L-Serine + Hydrogen sulfide <=> L-Cysteine + H2O (R00891, EC 4.2.1.22). Catalysed by cystathionine beta-synthase: Q1W71_00825, Q1W71_22360.
- L-Serine <=> 5,10-Methylenetetrahydromethanopterin. L-Serine + 5,6,7,8-Tetrahydromethanopterin <=> 5,10-Methylenetetrahydromethanopterin + Glycine + H2O (R09099, EC 2.1.2.1). Catalysed by glycine hydroxymethyltransferase: glyA.
- Chitin <=> N-Acetyl-D-glucosamine. Chitin + H2O <=> N-Acetyl-D-glucosamine + Chitin (R01206, EC 3.2.1.14). Catalysed by chitinase: Q1W71_06125, Q1W71_09890.
- Chitin <=> Chitobiose. Chitin + H2O <=> Chitobiose + Chitin (R02334, EC 3.2.1.14). Catalysed by chitinase: Q1W71_06125, Q1W71_09890.
- Chitobiose <=> N-Acetyl-D-glucosamine. Chitobiose + H2O <=> 2 N-Acetyl-D-glucosamine (R00022, EC 3.2.1.52). Catalysed by beta-N-acetylhexosaminidase: Q1W71_23485; hexosaminidase: Q1W71_08765, Q1W71_15675, Q1W71_22745.
- Uroporphyrinogen I <=> Coproporphyrinogen I. Uroporphyrinogen I <=> Coproporphyrinogen I + 4 CO2 (R04972, EC 4.1.1.37). Catalysed by uroporphyrinogen decarboxylase: hemE.
- Protoporphyrin <=> Magnesium protoporphyrin. ATP + Protoporphyrin + Magnesium cation + H2O <=> ADP + Orthophosphate + Magnesium protoporphyrin + 2 H+ (R03877, EC 6.6.1.1). Catalysed by magnesium chelatase subunit I: Q1W71_07195.
- Heme <=> Heme O. Heme + H2O + trans,trans-Farnesyl diphosphate <=> Heme O + Diphosphate (R07411, EC 2.5.1.141). Catalysed by heme o synthase: cyoE (Q1W71_20560).
- Heme O <=> Heme A. Heme O + H2O + 2 Acceptor <=> Heme A + 2 Reduced acceptor (R07412, EC 1.17.99.9). Catalysed by heme a synthase: Q1W71_10615.
- Hydroxyproline <=> L-1-Pyrroline-3-hydroxy-5-carboxylate. Hydroxyproline + NAD+ <=> L-1-Pyrroline-3-hydroxy-5-carboxylate + NADH + H+ (R03291, EC 1.5.1.2). Catalysed by pyrroline-5-carboxylate reductase: proC.
- Hydroxyproline <=> L-1-Pyrroline-3-hydroxy-5-carboxylate. Hydroxyproline + NADP+ <=> L-1-Pyrroline-3-hydroxy-5-carboxylate + NADPH + H+ (R03293, EC 1.5.1.2). Catalysed by pyrroline-5-carboxylate reductase: proC.
- UMP <=> UTP. UTP + H2O <=> UMP + Diphosphate (R00662, EC 3.6.1.-). Catalysed by nucleoside triphosphate pyrophosphatase: Q1W71_05235.
- UMP <=> Uridine. UMP + H2O <=> Uridine + Orthophosphate (R00963, EC 3.1.3.5). Catalysed by 5'-nucleotidase: Q1W71_01640; 5'/3'-nucleotidase: surE.
- UMP <=> Uracil. UMP + Diphosphate <=> Uracil + 5-Phospho-alpha-D-ribose 1-diphosphate (R00966, EC 2.4.2.9). Catalysed by uracil phosphoribosyltransferase: upp (Q1W71_17445); pyrimidine operon attenuation protein / uracil phosphoribosyltransferase: pyrR (Q1W71_08715), Q1W71_11720.
- UMP <=> Uridine. UTP + Uridine <=> UDP + UMP (R00967). Catalysed by uridine kinase: udk.
- UMP <=> Uridine. GTP + Uridine <=> GDP + UMP (R00968, EC 2.7.1.48). Catalysed by uridine kinase: udk.
- UMP <=> Uridine. ITP + Uridine <=> IDP + UMP (R00970). Catalysed by uridine kinase: udk.
- UMP <=> Uridine. dGTP + Uridine <=> dGDP + UMP (R01880). Catalysed by uridine kinase: udk.
- UMP <=> Uridine. dTTP + Uridine <=> dTDP + UMP (R02097). Catalysed by uridine kinase: udk.
- UMP <=> Uridine. dCTP + Uridine <=> dCDP + UMP (R02327). Catalysed by uridine kinase: udk.
- UMP <=> Uridine. dUTP + Uridine <=> dUDP + UMP (R02332). Catalysed by uridine kinase: udk.
- Thiamin diphosphate <=> Thiamin monophosphate. Thiamin diphosphate + H2O <=> Thiamin monophosphate + Orthophosphate (R00615, EC 3.6.1.-). Catalysed by ribosome biogenesis GTPase / thiamine phosphate phosphatase: rsgA.
- Thiamin diphosphate <=> Thiamin triphosphate. Thiamin diphosphate + ADP <=> Thiamin triphosphate + AMP (R11319, EC 2.7.4.3). Catalysed by adenylate kinase: Q1W71_14000.
- Inositol 1-phosphate <=> myo-Inositol. Inositol 1-phosphate + H2O <=> myo-Inositol + Orthophosphate (R01185, EC 3.1.3.25). Catalysed by myo-inositol-1(or 4)-monophosphatase: Q1W71_07740.
- Menaquinone <=> Menaquinol. Menaquinone + H+ + NADH <=> Menaquinol + NAD+ (R02964, EC 1.6.5.2). Catalysed by NAD(P)H dehydrogenase (quinone): Q1W71_08635, Q1W71_09590, Q1W71_22345; NAD(P)H dehydrogenase (quinone): Q1W71_07305.
- 2-Polyprenyl-6-methoxy-1,4-benzoquinone <=> 2-Polyprenyl-3-methyl-6-methoxy-1,4-benzoquinone. 2-Polyprenyl-6-methoxy-1,4-benzoquinone + S-Adenosyl-L-methionine <=> 2-Polyprenyl-3-methyl-6-methoxy-1,4-benzoquinone + S-Adenosyl-L-homocysteine (R08774). Catalysed by demethylmenaquinone methyltransferase / 2-methoxy-6-polyprenyl-1,4-benzoquinol methylase: ubiE.
- Links Ubiquinol and Ubiquinone. 2 Ubiquinol + Oxygen + 4 H+ <=> 2 Ubiquinone + 2 H2O + 4 H+ (R11325, EC 7.1.1.7). Catalysed by cytochrome bd ubiquinol oxidase subunit I: Q1W71_10460; cytochrome bd ubiquinol oxidase subunit II: cydB (Q1W71_10455).
- meso-2,6-Diaminoheptanedioate <=> UDP-N-acetylmuramoyl-L-alanyl-gamma-D-glutamyl-meso-2,6-diaminopimelate. ATP + UDP-N-acetylmuramoyl-L-alanyl-D-glutamate + meso-2,6-Diaminoheptanedioate <=> ADP + Orthophosphate + UDP-N-acetylmuramoyl-L-alanyl-gamma-D-glutamyl-meso-2,6-diaminopimelate (R02788, EC 6.3.2.13). Catalysed by UDP-N-acetylmuramoyl-L-alanyl-D-glutamate--2,6-diaminopimelate ligase: Q1W71_21275.
- UDP-N-acetylmuramoyl-L-alanyl-gamma-D-glutamyl-meso-2,6-diaminopimelate <=> UDP-N-acetylmuramoyl-L-alanyl-D-glutamyl-6-carboxy-L-lysyl-D-alanyl-D-alanine. ATP + UDP-N-acetylmuramoyl-L-alanyl-gamma-D-glutamyl-meso-2,6-diaminopimelate + D-Alanyl-D-alanine <=> ADP + Orthophosphate + UDP-N-acetylmuramoyl-L-alanyl-D-glutamyl-6-carboxy-L-lysyl-D-alanyl-D-alanine (R04617, EC 6.3.2.10). Catalysed by Alr-MurF fusion protein: Q1W71_18855; UDP-N-acetylmuramoyl-tripeptide--D-alanyl-D-alanine ligase: murF (Q1W71_20055).
- UDP-N-acetylmuramoyl-L-alanyl-D-glutamyl-6-carboxy-L-lysyl-D-alanyl-D-alanine <=> Undecaprenyl-diphospho-N-acetylmuramoyl-L-alanyl-D-glutamyl-meso-2,6-diaminopimeloyl-D-alanyl-D-alanine. UDP-N-acetylmuramoyl-L-alanyl-D-glutamyl-6-carboxy-L-lysyl-D-alanyl-D-alanine + di-trans,poly-cis-Undecaprenyl phosphate <=> UMP + Undecaprenyl-diphospho-N-acetylmuramoyl-L-alanyl-D-glutamyl-meso-2,6-diaminopimeloyl-D-alanyl-D-alanine (R05630, EC 2.7.8.13). Catalysed by phospho-N-acetylmuramoyl-pentapeptide-transferase: mraY (Q1W71_21280).
- Undecaprenyl-diphospho-N-acetylmuramoyl-L-alanyl-D-glutamyl-meso-2,6-diaminopimeloyl-D-alanyl-D-alanine <=> Undecaprenyl-diphospho-N-acetylmuramoyl-(N-acetylglucosamine)-L-alanyl-D-glutamyl-meso-2,6-diaminopimeloyl-D-alanyl-D-alanine. Undecaprenyl-diphospho-N-acetylmuramoyl-L-alanyl-D-glutamyl-meso-2,6-diaminopimeloyl-D-alanyl-D-alanine + UDP-N-acetyl-alpha-D-glucosamine <=> Undecaprenyl-diphospho-N-acetylmuramoyl-(N-acetylglucosamine)-L-alanyl-D-glutamyl-meso-2,6-diaminopimeloyl-D-alanyl-D-alanine + UDP (R05032, EC 2.4.1.227). Catalysed by UDP-N-acetylglucosamine--N-acetylmuramyl-(pentapeptide) pyrophosphoryl-undecaprenol N-acetylglucosamine transferase: murG (Q1W71_21295).
- Sucrose <=> D-Glucose + D-Fructose. Sucrose + H2O <=> D-Fructose + D-Glucose (R00801, EC 3.2.1.20, 3.2.1.26). Catalysed by alpha-glucosidase: Q1W71_06260, Q1W71_07130, Q1W71_10890, Q1W71_16230; beta-fructofuranosidase: Q1W71_08010.
- alpha,alpha-Trehalose <=> D-Glucose. alpha,alpha-Trehalose + H2O <=> 2 D-Glucose (R00010, EC 3.2.1.28). Catalysed by alpha,alpha-trehalase: Q1W71_18500.
- Cellobiose <=> D-Glucose. Cellobiose + H2O <=> 2 D-Glucose (R00306, EC 3.2.1.21). Catalysed by beta-glucosidase: bglX, Q1W71_02030, Q1W71_02045, xyl3A, Q1W71_08285, Q1W71_16215, Q1W71_16225, Q1W71_20085, Q1W71_20100, Q1W71_22760, Q1W71_23960; beta-glucosidase: Q1W71_10370.
- Cellulose <=> Cellodextrin. Cellulose + H2O <=> Cellulose + Cellodextrin (R11307, EC 3.2.1.4). Catalysed by endoglucanase: Q1W71_10830, Q1W71_16210.
- Cellodextrin <=> Cellobiose. Cellodextrin + (n-2) H2O <=> (n-2) D-Glucose + Cellobiose (R02887, EC 3.2.1.21). Catalysed by beta-glucosidase: bglX, Q1W71_02030, Q1W71_02045, xyl3A, Q1W71_08285, Q1W71_16215, Q1W71_16225, Q1W71_20085, Q1W71_20100, Q1W71_22760, Q1W71_23960; beta-glucosidase: Q1W71_10370.
- Cellodextrin <=> Cellobiose (R11308, EC 3.2.1.4). Catalysed by endoglucanase: Q1W71_10830, Q1W71_16210.
- beta-D-Glucoside <=> D-Glucose. beta-D-Glucoside + H2O <=> D-Glucose + ROH (R03527, EC 3.2.1.21). Catalysed by beta-glucosidase: bglX, Q1W71_02030, Q1W71_02045, xyl3A, Q1W71_08285, Q1W71_16215, Q1W71_16225, Q1W71_20085, Q1W71_20100, Q1W71_22760, Q1W71_23960; beta-glucosidase: Q1W71_10370.
- D-Glucuronolactone <=> D-Glucarate. D-Glucuronolactone + NAD+ + 2 H2O <=> D-Glucarate + NADH + H+ (R02957, EC 1.2.1.3). Catalysed by aldehyde dehydrogenase (NAD+): Q1W71_09695, Q1W71_20420.
- L-Arabinose <=> L-Ribulose (R01761, EC 5.3.1.4). Catalysed by L-arabinose isomerase: araA (Q1W71_17855).
- O-Succinyl-L-homoserine <=> L-Homocysteine. O-Succinyl-L-homoserine + Hydrogen sulfide <=> L-Homocysteine + Succinate (R01288, EC 2.5.1.-). Catalysed by O-succinylhomoserine sulfhydrylase: Q1W71_19745.
- Indole-3-acetaldehyde <=> Indole-3-acetate. Indole-3-acetaldehyde + NAD+ + H2O <=> Indole-3-acetate + NADH + H+ (R02678, EC 1.2.1.3). Catalysed by aldehyde dehydrogenase (NAD+): Q1W71_09695, Q1W71_20420.
- L-Formylkynurenine <=> Formylanthranilate. L-Formylkynurenine + H2O <=> Formylanthranilate + L-Alanine (R03936, EC 3.7.1.3). Catalysed by kynureninase: kynU.
- Anthranilate <=> L-Kynurenine. L-Kynurenine + H2O <=> Anthranilate + L-Alanine (R00987, EC 3.7.1.3). Catalysed by kynureninase: kynU.
- 3-Hydroxyanthranilate <=> Cinnavalininate. 2 3-Hydroxyanthranilate + 4 Oxygen <=> Cinnavalininate + 2 Superoxide + 2 Hydrogen peroxide + 2 H+ (R02670, EC 1.11.1.21, 1.11.1.6). Catalysed by catalase: Q1W71_02395, Q1W71_24545; catalase-peroxidase: katG.
- Nicotinate D-ribonucleotide <=> Nicotinate. Nicotinate D-ribonucleotide + Diphosphate + ADP + Orthophosphate <=> Nicotinate + 5-Phospho-alpha-D-ribose 1-diphosphate + ATP + H2O + H+ (R01724, EC 6.3.4.21). Catalysed by nicotinate phosphoribosyltransferase: pncB (Q1W71_00430).
- Nicotinate D-ribonucleotide <=> Nicotinate D-ribonucleoside. Nicotinate D-ribonucleotide + H2O <=> Nicotinate D-ribonucleoside + Orthophosphate (R03346, EC 3.1.3.5). Catalysed by 5'-nucleotidase: Q1W71_01640; 5'/3'-nucleotidase: surE.
- NAD+ <=> NADP+. ATP + NAD+ <=> ADP + NADP+ (R00104, EC 2.7.1.23). Catalysed by NAD+ kinase: Q1W71_20755.
- NAD+ <=> Nicotinamide. NAD+ + Histone N6-acetyl-L-lysine + H2O <=> Nicotinamide + Histone-L-lysine + O-Acetyl-ADP-ribose + H+ (R10633, EC 2.3.1.286). Catalysed by NAD-dependent protein deacetylase/lipoamidase: Q1W71_11235.
- NAD+ <=> Nicotinamide. NAD+ + Protein N6-acetyl-L-lysine + H2O <=> Nicotinamide + Protein lysine + O-Acetyl-ADP-ribose + H+ (R10634, EC 2.3.1.286). Catalysed by NAD-dependent protein deacetylase/lipoamidase: Q1W71_11235.
- dGDP <=> dGTP. dGTP + Pyruvate <=> dGDP + Phosphoenolpyruvate (R01858, EC 2.7.1.40). Catalysed by pyruvate kinase: pyk.
- dGDP <=> dGMP. ATP + dGMP <=> ADP + dGDP (R02090, EC 2.7.4.8). Catalysed by guanylate kinase: gmk.
- dCDP <=> dCMP. ATP + dCMP <=> ADP + dCDP (R01665, EC 2.7.4.25). Catalysed by CMP/dCMP kinase: cmk.
- 4-Methyl-2-oxopentanoate <=> L-Leucine. L-Leucine + H2O + NAD+ <=> 4-Methyl-2-oxopentanoate + Ammonia + NADH + H+ (R01088, EC 1.4.1.9). Catalysed by leucine dehydrogenase: Q1W71_23975.
- Links Enzyme N6-(lipoyl)lysine + 4-Methyl-2-oxopentanoate and [Dihydrolipoyllysine-residue (2-methylpropanoyl)transferase] S-(3-methylbutanoyl)dihydrolipoyllysine. 4-Methyl-2-oxopentanoate + Enzyme N6-(lipoyl)lysine <=> [Dihydrolipoyllysine-residue (2-methylpropanoyl)transferase] S-(3-methylbutanoyl)dihydrolipoyllysine + CO2 (R01702, EC 1.2.4.4). Catalysed by 2-oxoisovalerate dehydrogenase E1 component: Q1W71_04775.
- 1,4-beta-D-Mannan <=> D-Mannose. 1,4-beta-D-Mannan + (n-1) H2O <=> n D-Mannose (R01332, EC 3.2.1.78). Catalysed by mannan endo-1,4-beta-mannosidase: Q1W71_10860, Q1W71_10880; mannan endo-1,4-beta-mannosidase: Q1W71_10885.
- L-Alanine <=> Pyruvate. L-Alanine + NAD+ + H2O <=> Pyruvate + Ammonia + NADH + H+ (R00396, EC 1.4.1.1). Catalysed by alanine dehydrogenase: Q1W71_04430, ald (Q1W71_11555).
- L-Alanine <=> D-Alanine (R00401, EC 5.1.1.1). Catalysed by Alr-MurF fusion protein: Q1W71_18855.
- L-Arginine <=> D-Arginine (R00567, EC 5.1.1.10). Catalysed by amino-acid racemase: Q1W71_09605.
- Indole <=> L-Tryptophan. L-Serine + Indole <=> L-Tryptophan + H2O (R00674, EC 4.2.1.20). Catalysed by tryptophan synthase alpha chain: trpA; tryptophan synthase beta chain: trpB.
- Pyridoxal phosphate <=> Pyridoxamine phosphate. Pyridoxamine phosphate + H2O + Oxygen <=> Pyridoxal phosphate + Ammonia + Hydrogen peroxide (R00277, EC 1.4.3.5). Catalysed by pyridoxamine 5'-phosphate oxidase: pdxH.
- D-Gluconic acid <=> D-Glucono-1,5-lactone. D-Glucono-1,5-lactone + H2O <=> D-Gluconic acid (R01519, EC 3.1.1.17). Catalysed by gluconolactonase: Q1W71_07005.
- D-Gluconic acid <=> 6-Phospho-D-gluconate. ATP + D-Gluconic acid <=> ADP + 6-Phospho-D-gluconate (R01737, EC 2.7.1.12). Catalysed by gluconokinase: Q1W71_06970.
- Thymidine <=> dTMP. ATP + Thymidine <=> ADP + dTMP (R01567, EC 2.7.1.21). Catalysed by thymidine kinase: Q1W71_15310.
- dTTP <=> dTMP. dTTP + H2O <=> dTMP + Diphosphate (R11323, EC 3.6.1.-). Catalysed by nucleoside triphosphate pyrophosphatase: Q1W71_05235.
- Thymidine <=> dTMP. dTMP + H2O <=> Thymidine + Orthophosphate (R01569, EC 3.1.3.5). Catalysed by 5'-nucleotidase: Q1W71_01640; 5'/3'-nucleotidase: surE.
- 7,8-Diaminononanoate <=> 8-Amino-7-(carboxyamino)nonanoate. 7,8-Diaminononanoate + CO2 <=> 8-Amino-7-(carboxyamino)nonanoate (R12933, EC 6.3.3.3). Catalysed by dethiobiotin synthetase: bioD.
- 3-Hydroxypimeloyl-CoA <=> 3-Oxopimeloyl-CoA. 3-Hydroxypimeloyl-CoA + NAD+ <=> 3-Oxopimeloyl-CoA + NADH + H+ (R05305, EC 1.1.1.35). Catalysed by 3-hydroxyacyl-CoA dehydrogenase: Q1W71_09865.
- 3-Oxopimeloyl-CoA <=> Glutaryl-CoA. 3-Oxopimeloyl-CoA + CoA <=> Glutaryl-CoA + Acetyl-CoA (R05586, EC 2.3.1.16). Catalysed by acetyl-CoA acyltransferase: Q1W71_09875.
- Biotin <=> Biotinyl-5'-AMP. ATP + Biotin <=> Diphosphate + Biotinyl-5'-AMP (R01074, EC 6.3.4.15). Catalysed by BirA family transcriptional regulator, biotin operon repressor / biotin---[acetyl-CoA-carboxylase] ligase: Q1W71_01060.
- Biotinyl-5'-AMP <=> Holo-[carboxylase]. Biotinyl-5'-AMP + Apo-[carboxylase] <=> AMP + Holo-[carboxylase] (R05145, EC 6.3.4.15). Catalysed by BirA family transcriptional regulator, biotin operon repressor / biotin---[acetyl-CoA-carboxylase] ligase: Q1W71_01060.
- HCO3- <=> CO2. HCO3- + H+ <=> CO2 + H2O (R10092, EC 4.2.1.1). Catalysed by carbonic anhydrase: Q1W71_09570, can (Q1W71_09915).
- Starch <=> alpha-D-Glucose. Starch + H2O <=> D-Glucose + Starch (R01790, EC 3.2.1.3). Catalysed by glucan 1,4-alpha-glucosidase: Q1W71_18245, Q1W71_19265.
- Starch <=> Dextrin. Starch <=> Dextrin + Maltose (R02112, EC 3.2.1.1). Catalysed by alpha-amylase: Q1W71_19245, Q1W71_22485.
- Maltodextrin <=> Maltose. Maltodextrin + H2O <=> Maltose (R11262, EC 3.2.1.1). Catalysed by alpha-amylase: Q1W71_19245, Q1W71_22485.
- Maltose <=> D-Glucose. Maltose + H2O <=> 2 D-Glucose (R00028, EC 3.2.1.20). Catalysed by alpha-glucosidase: Q1W71_06260, Q1W71_07130, Q1W71_10890, Q1W71_16230.
- Maltose <=> D-Glucose. Maltose + Orthophosphate <=> D-Glucose + beta-D-Glucose 1-phosphate (R01555, EC 2.4.1.8). Catalysed by maltose phosphorylase: Q1W71_19270.
- Tetrahydrobiopterin <=> 4a-Hydroxytetrahydrobiopterin. L-Phenylalanine + Tetrahydrobiopterin + Oxygen <=> L-Tyrosine + 4a-Hydroxytetrahydrobiopterin (R07211, EC 1.14.16.1). Catalysed by phenylalanine-4-hydroxylase: Q1W71_22210.
- Tetrahydrobiopterin <=> 7,8-Dihydrobiopterin. Tetrahydrobiopterin + NADP+ <=> 7,8-Dihydrobiopterin + NADPH + H+ (R11765, EC 1.5.1.3). Catalysed by dihydrofolate reductase: Q1W71_19590.
- O-Acetyl-L-serine <=> S-Sulfo-L-cysteine. O-Acetyl-L-serine + Thiosulfate <=> S-Sulfo-L-cysteine + Acetate (R03132, EC 2.5.1.144). Catalysed by S-sulfo-L-cysteine synthase (O-acetyl-L-serine-dependent): cysM (Q1W71_00580).
- Naringenin 7-O-beta-D-glucoside <=> Naringin. Naringin + H2O <=> Naringenin 7-O-beta-D-glucoside + beta-L-Rhamnose (R13064, EC 3.2.1.40). Catalysed by alpha-L-rhamnosidase: Q1W71_14460, Q1W71_14480.
- Naringenin <=> Naringenin 7-O-beta-D-glucoside. Naringenin 7-O-beta-D-glucoside + H2O <=> Naringenin + beta-D-Glucose (R13081, EC 3.2.1.21). Catalysed by beta-glucosidase: bglX, Q1W71_02030, Q1W71_02045, xyl3A, Q1W71_08285, Q1W71_16215, Q1W71_16225, Q1W71_20085, Q1W71_20100, Q1W71_22760, Q1W71_23960; beta-glucosidase: Q1W71_10370.
- L-2,4-Diaminobutanoate <=> 1,3-Diaminopropane. L-2,4-Diaminobutanoate <=> 1,3-Diaminopropane + CO2 (R07650, EC 4.1.1.86). Catalysed by L-2,4-diaminobutyrate decarboxylase: Q1W71_02880.
- (S)-4-Hydroxymandelonitrile <=> Dhurrin. Dhurrin + H2O <=> (S)-4-Hydroxymandelonitrile + beta-D-Glucose (R10035, EC 3.2.1.21). Catalysed by beta-glucosidase: bglX, Q1W71_02030, Q1W71_02045, xyl3A, Q1W71_08285, Q1W71_16215, Q1W71_16225, Q1W71_20085, Q1W71_20100, Q1W71_22760, Q1W71_23960; beta-glucosidase: Q1W71_10370.
- N-Acylsphingosine <=> Glucosylceramide. Glucosylceramide + H2O <=> D-Glucose + N-Acylsphingosine (R01498, EC 3.2.1.45). Catalysed by glucosylceramidase: Q1W71_20075, Q1W71_20080, Q1W71_22225.
- L-Ribulose 5-phosphate <=> L-Ribulose. ATP + L-Ribulose <=> ADP + L-Ribulose 5-phosphate (R02439, EC 2.7.1.16). Catalysed by L-ribulokinase: Q1W71_17845.
- Molybdoenzyme molybdenum cofactor <=> Guanylyl molybdenum cofactor. Molybdoenzyme molybdenum cofactor + GTP <=> Guanylyl molybdenum cofactor + Diphosphate (R11581, EC 2.7.7.77). Catalysed by molybdenum cofactor guanylyltransferase: Q1W71_09355.
- Molybdoenzyme molybdenum cofactor <=> Cytidylyl molybdenum cofactor. Molybdoenzyme molybdenum cofactor + CTP <=> Cytidylyl molybdenum cofactor + Diphosphate (R11582, EC 2.7.7.76). Catalysed by molybdenum cofactor cytidylyltransferase: Q1W71_06500.
- Propanoate <=> Propanoyl-CoA. ATP + Propanoate + CoA <=> AMP + Diphosphate + Propanoyl-CoA (R00925, EC 6.2.1.1). Catalysed by acetyl-CoA synthetase: acs.
- Propanoate <=> Propanoyl phosphate. ATP + Propanoate <=> ADP + Propanoyl phosphate (R01353, EC 2.7.2.1). Catalysed by acetate kinase: Q1W71_01335.
- D-Tagatose 6-phosphate <=> D-Tagatose 1,6-bisphosphate. D-Tagatose 6-phosphate + ATP <=> D-Tagatose 1,6-bisphosphate + ADP (R03236, EC 2.7.1.11). Catalysed by 6-phosphofructokinase 1: pfkA; 6-phosphofructokinase 2: Q1W71_16300.
- D-Tagatose 6-phosphate <=> D-Tagatose 1,6-bisphosphate. CTP + D-Tagatose 6-phosphate <=> CDP + D-Tagatose 1,6-bisphosphate (R03237, EC 2.7.1.11). Catalysed by 6-phosphofructokinase 1: pfkA; 6-phosphofructokinase 2: Q1W71_16300.
- D-Tagatose 6-phosphate <=> D-Tagatose 1,6-bisphosphate. UTP + D-Tagatose 6-phosphate <=> UDP + D-Tagatose 1,6-bisphosphate (R03238, EC 2.7.1.11). Catalysed by 6-phosphofructokinase 1: pfkA; 6-phosphofructokinase 2: Q1W71_16300.
- D-Tagatose 6-phosphate <=> D-Tagatose 1,6-bisphosphate. ITP + D-Tagatose 6-phosphate <=> IDP + D-Tagatose 1,6-bisphosphate (R03239, EC 2.7.1.11). Catalysed by 6-phosphofructokinase 1: pfkA; 6-phosphofructokinase 2: Q1W71_16300.
- myo-Inositol 4-phosphate <=> myo-Inositol. myo-Inositol 4-phosphate + H2O <=> myo-Inositol + Orthophosphate (R01186, EC 3.1.3.25). Catalysed by myo-inositol-1(or 4)-monophosphatase: Q1W71_07740.
- Agmatine <=> N-Carbamoylputrescine. Agmatine + H2O <=> N-Carbamoylputrescine + Ammonia (R01416, EC 3.5.3.12). Catalysed by agmatine deiminase: Q1W71_01945.
- N-Carbamoylputrescine <=> Putrescine. N-Carbamoylputrescine + H2O <=> Putrescine + CO2 + Ammonia (R01152, EC 3.5.1.53). Catalysed by N-carbamoylputrescine amidase: Q1W71_01930.
- 4-Aminobutyraldehyde <=> 4-Aminobutanoate. 4-Aminobutyraldehyde + NADP+ + H2O <=> 4-Aminobutanoate + NADPH + H+ (R01986, EC 1.2.1.3). Catalysed by aldehyde dehydrogenase (NAD+): Q1W71_09695, Q1W71_20420.
- 4-Aminobutyraldehyde <=> 4-Aminobutanoate. 4-Aminobutyraldehyde + NAD+ + H2O <=> 4-Aminobutanoate + NADH + H+ (R02549, EC 1.2.1.3). Catalysed by aldehyde dehydrogenase (NAD+): Q1W71_09695, Q1W71_20420.
- Putrescine <=> N-Acetylputrescine. Acetyl-CoA + Putrescine <=> CoA + N-Acetylputrescine (R01154, EC 2.3.1.57). Catalysed by diamine N-acetyltransferase: Q1W71_11525.
- L-Glutamate 5-semialdehyde <=> L-Glutamate. L-Glutamate 5-semialdehyde + NAD+ + H2O <=> L-Glutamate + NADH + H+ (R00245, EC 1.2.1.88). Catalysed by 1-pyrroline-5-carboxylate dehydrogenase: pruA.

The pathway described above: Metabolic pathways - Flavobacterium pectinovorum
KEGG pathway fpec01100
